Generic genome-scale metabolic model of Homo sapiens (QuantitativeBiology/ai-hackathon-humangem): Vitamin A metabolism
Organism: Homo sapiens
10 reactions and 7 genes.

1. Lecithin Retinol Acyltransferase (MAR01501), EC 2.3.1.135
   PC-LD pool + retinol => 2-lysolecithin pool + retinyl-ester  (cytosol)
   Genes: LRAT
   Evidence: PMID 14596594, 1503811, 15474300

2. Lecithin Retinol Acyltransferase (11-Cis) (MAR01506), EC 1.14.14.1
   11-cis-retinol + PC-LD pool => 2-lysolecithin pool + retinyl-ester  (cytosol)
   Evidence: PMID 1503811

3. Lecithin Retinol Acyltransferase (9-Cis) (MAR01507), EC 5.4.99.7
   9-cis-retinol + PC-LD pool => 2-lysolecithin pool + fatty acid 9-cis-retinol  (cytosol)
   Evidence: PMID 1503811

4. Retinol Dehydrogenase (9-Cis, NADPH) (MAR01690), EC 1.1.1.105
   9-cis-retinol + NADP+ => 9-cis-retinal + H+ + NADPH  (cytosol)
   Genes: RDH11 or RDH8 or RDH12 or RDH13 or RDH14
   Evidence: PMID 12226107, 12372410, 12435598, 1503811, 15258582, 15322982

5. glutathione transferase (9-cis-retinal) (MAR02993), EC 2.5.1.18
   9-cis-retinal + H+ + NADPH + O2 => 4-OH-retinal + H2O + NADP+  (cytosol)
   Evidence: PMID 9647871

6. glutathione transferase (11-cis-retinal) (MAR02960), EC 2.5.1.18
   11-cis-retinal + H+ + NADPH + O2 => 4-OH-9-cis-retinal + H2O + NADP+  (cytosol)
   Evidence: PMID 9647871

7. Glucuronosyltransferase (MAR03031), EC 2.4.1.17
   UDP-glucuronate + Rac-5,6-Epoxy-Retinoate => rac-5,6-epoxy-retinoyl-beta-D-glucuronide + UDP  (cytosol)
   Genes: UGT1A1
   Evidence: PMID 10702251

8. prostaglandin-endoperoxide synthase (Vitamin A2) (MAR03036), EC 1.14.99.1
   H2O + 2 NAD+ + Vitamin A2 <=> 3 H+ + 2 NADH + All-Trans-3,4-Didehydroretinoate  (cytosol)
   Evidence: PMID 9647871

9. catechol O-methyltransferase (13,14-Epoxy-Retinol) (MAR03041), EC 2.1.1.6
   13,14-Epoxy-Retinol <=> 14-Hydroxy-4,14-Retro-Retinol  (cytosol)
   Evidence: PMID 9647871

10. 13,14-Epoxy-Retinol hydrolysis (MAR03131)
   H2O + 13,14-Epoxy-Retinol <=> 13,14-Dihydroxy-Retinol  (cytosol)
   Evidence: PMID 7642543